A KEGG organism pathway
Organism: Citrobacter sp. FDAARGOS_156 (Prokaryotes > Bacteria > Enterobacteria > Citrobacter)
Projected from a reference pathway through KEGG orthologs, so not all of it need apply to this organism.

[Reaction sequence 1 (genes listed for only part of it)]
Step 1: D-Glucose 1-phosphate => UDP-glucose. UTP + D-Glucose 1-phosphate <=> Diphosphate + UDP-glucose (R00289, EC 2.7.7.9). Catalysed by UTP--glucose-1-phosphate uridylyltransferase: AL515_09770, galU (AL515_13305).
Step 2: UDP-glucose => Amylose. Reaction R00292. No gene is listed for this step.
Step 3: From the substrate of step 1: D-Glucose 1-phosphate => ADP-glucose. ATP + D-Glucose 1-phosphate <=> Diphosphate + ADP-glucose (R00948, EC 2.7.7.27). Catalysed by glucose-1-phosphate adenylyltransferase: glgC (AL515_21800).
Step 4: ADP-glucose => Amylose. ADP-glucose + Amylose <=> ADP + Amylose (R02421, EC 2.4.1.21). Catalysed by starch synthase: AL515_21795.
Step 5: Amylose <=> Starch (R02110, EC 2.4.1.18). Catalysed by 1,4-alpha-glucan branching enzyme: AL515_21810.

[Reaction sequence 2]
Step 1: Starch => D-Glucose 1-phosphate. Starch + Orthophosphate <=> Amylose + D-Glucose 1-phosphate (R02111, EC 2.4.1.1). Catalysed by glycogen phosphorylase: AL515_21760, AL515_21790; 4-alpha-glucanotransferase: AL515_21755; glycogen debranching enzyme: AL515_21805.
Step 2: D-Glucose 1-phosphate <=> D-Glucose 6-phosphate (R08639, EC 5.4.2.2). Catalysed by phosphoglucomutase: AL515_08055.

[Further reactions]
* D-Glucose => D-Glucose 6-phosphate. ATP + D-Glucose <=> ADP + D-Glucose 6-phosphate (R00299, EC 2.7.1.2). Catalysed by glucokinase: AL515_16220.
* alpha,alpha-Trehalose => D-Glucose. alpha,alpha-Trehalose + H2O <=> 2 D-Glucose (R00010, EC 3.2.1.28). Catalysed by alpha,alpha-trehalase: treF (AL515_00140), treA (AL515_13595).
* D-Glucose 6-phosphate <=> D-Fructose 6-phosphate (R00771, EC 5.3.1.9). Catalysed by glucose-6-phosphate isomerase: AL515_02855.
* UDP-glucose + D-Glucose 6-phosphate => alpha,alpha'-Trehalose 6-phosphate. UDP-glucose + alpha-D-Glucose 6-phosphate <=> UDP + alpha,alpha'-Trehalose 6-phosphate (R02737, EC 2.4.1.15). Catalysed by trehalose 6-phosphate synthase: AL515_14245.
* alpha,alpha'-Trehalose 6-phosphate => D-Glucose + D-Glucose 6-phosphate. H2O + alpha,alpha'-Trehalose 6-phosphate <=> D-Glucose + D-Glucose 6-phosphate (R00837, EC 3.2.1.93). Catalysed by trehalose-6-phosphate hydrolase: treC (AL515_04110).
* alpha,alpha'-Trehalose 6-phosphate => alpha,alpha-Trehalose. alpha,alpha'-Trehalose 6-phosphate + H2O <=> alpha,alpha-Trehalose + Orthophosphate (R02778, EC 3.1.3.12). Catalysed by trehalose 6-phosphate phosphatase: AL515_14250.
* alpha,alpha-Trehalose => alpha,alpha'-Trehalose 6-phosphate. alpha,alpha-Trehalose + Protein N(pi)-phospho-L-histidine <=> alpha,alpha'-Trehalose 6-phosphate + Protein histidine (R02780, EC 2.7.1.201). Catalysed by sugar PTS system EIIA component: AL515_16630; trehalose PTS system EIIBC or EIIBCA component: AL515_04115.
* Cellobiose => D-Glucose. Cellobiose + H2O <=> 2 D-Glucose (R00306, EC 3.2.1.21). Catalysed by beta-glucosidase: AL515_15140.
* Cellobiose => 6-Phospho-beta-D-glucosyl-(1,4)-D-glucose. Protein N(pi)-phospho-L-histidine + Cellobiose <=> Protein histidine + 6-Phospho-beta-D-glucosyl-(1,4)-D-glucose (R11172, EC 2.7.1.205). Catalysed by cellobiose PTS system EIIA component: AL515_02580, AL515_10780; cellobiose PTS system EIIB component: AL515_02585, AL515_10770; cellobiose PTS system EIIC component: AL515_04630, AL515_10775.
* 6-Phospho-beta-D-glucosyl-(1,4)-D-glucose => D-Glucose 6-phosphate + D-Glucose. 6-Phospho-beta-D-glucosyl-(1,4)-D-glucose + H2O <=> D-Glucose + D-Glucose 6-phosphate (R00839, EC 3.2.1.86). Catalysed by 6-phospho-beta-glucosidase: AL515_10790; 6-phospho-beta-glucosidase: AL515_01080, AL515_16935, AL515_18210, AL515_19045.
* Cellodextrin => Cellobiose + D-Glucose. Cellodextrin + (n-2) H2O <=> (n-2) D-Glucose + Cellobiose (R02887, EC 3.2.1.21). Catalysed by beta-glucosidase: AL515_15140.
* Starch <=> Dextrin + Maltose (R02112, EC 3.2.1.1). Catalysed by alpha-amylase: AL515_00400, AL515_14440.
* Maltose => D-Glucose. Maltose + H2O <=> 2 D-Glucose (R00028, EC 3.2.1.20). Catalysed by alpha-glucosidase: AL515_06680.
* Maltose => Maltose 6'-phosphate. Protein N(pi)-phospho-L-histidine + Maltose <=> Protein histidine + Maltose 6'-phosphate (R04111, EC 2.7.1.208). Catalysed by sugar PTS system EIIA component: AL515_16630; maltose/glucose PTS system EIICB component: AL515_11680.
* Maltose => D-Glucose + Amylose. Amylose + n D-Glucose <=> n Maltose (R05196, EC 2.4.1.25). Catalysed by 4-alpha-glucanotransferase: AL515_21755.
* Maltodextrin => Maltose. Maltodextrin + H2O <=> Maltose (R11262, EC 3.2.1.1). Catalysed by alpha-amylase: AL515_00400, AL515_14440.
* Sucrose => D-Glucose + D-Fructose. Sucrose + H2O <=> D-Fructose + D-Glucose (R00801, EC 3.2.1.20). Catalysed by alpha-glucosidase: AL515_06680.
* D-Fructose => D-Fructose 6-phosphate. ATP + D-Fructose <=> ADP + D-Fructose 6-phosphate (R00760, EC 2.7.1.4). Catalysed by fructokinase: AL515_01865, AL515_06635.
* Sucrose => Sucrose 6-phosphate. Sucrose + Protein N(pi)-phospho-L-histidine <=> Sucrose 6-phosphate + Protein histidine (R00811, EC 2.7.1.211). Catalysed by sucrose PTS system EIIBCA or EIIBC component: AL515_17285.
* beta-D-Glucoside => D-Glucose. beta-D-Glucoside + H2O <=> D-Glucose + ROH (R03527, EC 3.2.1.21). Catalysed by beta-glucosidase: AL515_15140.

[Compounds on the reference map, across all species]
UDP-glucose; D-Glucose; D-Fructose 6-phosphate; Sucrose; D-Glucose 6-phosphate; D-Fructose; D-Glucose 1-phosphate; Cellobiose; Maltose; Isomaltose; Starch; Dextran; GDP-glucose; ADP-glucose; CDP-glucose; beta-D-Glucose 1-phosphate; alpha,alpha'-Trehalose 6-phosphate; Amylose; Dextrin; Cellulose; beta-D-Glucoside; 1,3-beta-D-Glucan; Cyclomaltodextrin; alpha,alpha-Trehalose; alpha-D-Glucose 1,6-bisphosphate; Levanbiose; Cellodextrin; Maltodextrin; Sucrose 6'-phosphate; Maltose 6'-phosphate; (2,1-beta-D-Fructosyl)n; 6-Phospho-beta-D-glucosyl-(1,4)-D-glucose; 3-Ketosucrose; Levan; 1-alpha-D-[(1->4)-alpha-D-Glucosyl](n-1)-alpha-D-glucopyranoside; Sucrose 6-phosphate; alpha-Maltose 1-phosphate

The pathway described above: Starch and sucrose metabolism - Citrobacter sp. FDAARGOS_156
KEGG pathway cif00500
Class: Metabolism > Carbohydrate metabolism

[Modules complete in this genome]
* Glycogen degradation, glycogen => glucose-6P (M00855)
* Glycogen biosynthesis, glucose-1P => glycogen/starch (M00854)

[Related pathways]
* Glycolysis / Gluconeogenesis; Mycolic acid biosynthesis; Amino sugar and nucleotide sugar metabolism
